2702.167 (emmamglass/bacterialvaginosis_interactions), a genome-scale metabolic model of Gardnerella vaginalis: subsystems with one or two reactions
The model file names no subsystems; reactions are grouped by the subsystem or pathway that their identifiers have in BiGG, VMH, KEGG or MetaCyc, so a group may be only a fragment of its pathway.
Gene identifiers with a prefix, such as gvg:HMPREF0421_20065, appear to be sequence matches in KEGG and can belong to other species.

Aminoacyl-tRNA biosynthesis
1. Glu-Trna(Gln):L-Glutamine Amido-Ligase(Adp-Forming) (rxn10534_c), EC 6.3.5.7
   ATP + L-Glutamine + Glu-tRNA(Gln) + H2O <-> ADP + Gln-tRNA(Gln) + Phosphate + L-Glutamate + H+  (cytosol)
   Genes: gvg:HMPREF0421_20065 or gvg:HMPREF0421_20064 or gva:HMPREF0424_0106
2. Asp-tRNA(Asn):L-glutamine amido-ligase (ADP-forming) (rxn11595_c), EC 6.3.5.6
   Asn-tRNA(Asn) + ADP + Phosphate + L-Glutamate + 2 H+ <-> Asp-tRNA(Asn) + H2O + ATP + L-Glutamine  (cytosol)
   Genes: gvg:HMPREF0421_20065 or gvg:HMPREF0421_20064 or gva:HMPREF0424_0106

N-Glycan biosynthesis
1. GDPmannose:dolichyl-phosphate O-beta-D-mannosyltransferase (rxn05918_c), EC 2.4.1.83
   GDP-mannose + Dolichyl phosphate + H+ <-> Dolichyl phosphate D-mannose + GDP  (cytosol)
   Genes: clg:Calag_0379

Butanoate metabolism
1. 4-Hydroxybutanoate:NAD+ oxidoreductase (rxn38972_c), EC 1.1.1.61, 1.2.1.16
   NADH + 4-Oxobutanoate + H+ <-> NAD + 4-Hydroxybutanoate  (cytosol)
   Genes: gvh:HMPREF9231_0570
2. butanal dehydrogenase (rxn34627_c), EC 1.2.1.10, 1.2.1.57, 1.2.1.87
   Butanal + NAD + CoA <-> NADH + H+ + Butyryl-CoA  (cytosol)
   Genes: gvh:HMPREF9231_0240

Sulfur metabolism
1. alkanesulfonate, reduced-FMN:oxygen oxidoreductase (rxn07204_c), EC 1.14.14.5
   Alkanesulfonate + O2 + FMNH2 <-> FMN + Sulfite + RCHO + H2O  (cytosol)
   Genes: pam:PANA_1376

Citrate cycle (TCA cycle)
1. Fumarate Hydratase (rxn33856_c), EC 4.2.1.2
   L-Malate <-> H2O + Fumarate  (cytosol)
   Genes: ccv:CCV52592_0433
2. Complex_II (rxn30643_c), EC 1.3.5.1
   Succinate + Q <-> QH2 + Fumarate  (cytosol)
   Genes: gvg:HMPREF0421_20564 or gvh:HMPREF9231_0611

D-Alanine metabolism
1. ALAR (rxn38030_c), EC 5.1.1.1
   L-Alanine <-> D-Alanine  (cytosol)
   Genes: rrs:RoseRS_2559 or gvh:HMPREF9231_0659
2. ALAALAr (rxn38070_c), EC 6.3.2.4
   ATP + 2 D-Alanine -> Ala-Ala + ADP + Phosphate + H+  (cytosol)
   Genes: gvg:HMPREF0421_20313

Pentose and glucuronate interconversions
1. 2-Dehydro-3-Deoxy-D-Pentonate Glycolaldehyde-Lyase (Pyruvate-Forming) (rxn01306_c), EC 4.1.2.28
   2-Dehydro-3-deoxy-D-xylonate <-> Glycolaldehyde + Pyruvate  (cytosol)
   Genes: est:DN752_12410 or gvh:HMPREF9231_0874
2. GALU (rxn38117_c), EC 2.7.7.9
   UTP + Glucose-1-phosphate <-> PPi + UDP-glucose  (cytosol)
   Genes: gvh:HMPREF9231_0746

Tryptophan metabolism
1. Acetyl-CoA:aralkylamine N-acetyltransferase (rxn02084_c), EC 2.3.1.87
   Serotonin + Acetyl-CoA -> N-Acetylserotonin + CoA + H+  (cytosol)
   Genes: sff:FOB90_08355
2. Indole Acetamide Hydrolase (rxn38702_c), EC 3.5.1.4
   Indole-3-acetamide + H2O -> Indoleacetate + NH3  (cytosol)
   Genes: vei:Veis_0353 or lagg:B0E33_10030

Chloroalkane and chloroalkene degradation
1. Reduced Ferredoxin:Acetylene Oxidoreductase (Atp-Hydrolysing) (rxn06926_c), EC 1.18.6.1
   Ethyne + H2O + ATP + H+ + Reducedferredoxin <-> Ethylene + ADP + Phosphate + Oxidizedferredoxin  (cytosol)
   Genes: cyp:PCC8801_1785 or mmob:F6R98_04795
2. cis-3-Chloro-2-propene-1-ol:NAD+ oxidoreductase (rxn14089_c), EC 1.1.1.1
   cis-3-Chloro-2-propene-1-ol + NAD <-> cis-3-Chloroallyl aldehyde + NADH + H+  (cytosol)
   Genes: gvg:HMPREF0421_20841 or gvh:HMPREF9231_0240

Methane metabolism
1. carbon-monoxide,water:ferredoxin oxidoreductase (rxn33380_c), EC 1.2.7.4
   CO2 + 3 H+ + Reducedferredoxin <-> CO + H2O + Oxidizedferredoxin  (cytosol)
   Genes: cthm:CFE_0172
2. Fructose-Bisphosphate Aldolase, Putative (rxn31335_c), EC 4.1.2.13
   Glycerone-phosphate + Glyceraldehyde3-phosphate <-> D-fructose-1,6-bisphosphate  (cytosol)
   Genes: gvg:HMPREF0421_20056

Fatty Acid Degradation
1. Acetyl-Coa C-Acyltransferase, Putative / 3-Ketoacyl-Coa Thiolase, Putative (rxn31210_c), EC 2.3.1.9
   2 Acetyl-CoA <-> Acetoacetyl-CoA + CoA  (cytosol)
   Genes: gvh:HMPREF9231_0432
2. primary_alcohol:NAD+ oxidoreductase (rxn05871_c), EC 1.1.1.1, 1.1.1.71
   1-Alcohol + NAD <-> NADH + H+ + RCHO  (cytosol)
   Genes: gvg:HMPREF0421_20841 or gvh:HMPREF9231_0240

Fatty acid elongation
1. Acetyl-Coa C-Acyltransferase, Putative / 3-Ketoacyl-Coa Thiolase, Putative (rxn19980_c), EC 2.3.1.16, 2.3.1.9
   Butyryl-CoA + Acetyl-CoA <-> 3-Oxohexanoyl-CoA + CoA  (cytosol)
   Genes: gvh:HMPREF9231_0432

Biotin metabolism
1. Biotin:CoA ligase (AMP-forming) (rxn00792_c), EC 6.2.1.11, 6.3.4.10, 6.3.4.11
   BIOT + ATP -> Biotinyl-5-AMP + PPi  (cytosol)
   Genes: gvh:HMPREF9231_1192 or dga:DEGR_01000
2. Biotinyl-5'-AMP:apo-[carboxylase] ligase (AMP-forming) (rxn06864_c), EC 6.3.4.10, 6.3.4.11, 6.3.4.15
   Apo-[carboxylase] + Biotinyl-5-AMP <-> Holo-[carboxylase] + AMP + 2 H+  (cytosol)
   Genes: gvh:HMPREF9231_1192 or dga:DEGR_01000

Styrene degradation
1. Acrylamidase (rxn38278_c), EC 3.5.1.4
   Acrylamide + H2O -> Acrylate + NH3  (cytosol)
   Genes: vei:Veis_0353 or lagg:B0E33_10030

Biosynthesis of ansamycins
1. 1-deoxy-1-imino-D-erythrose 4-phosphate synthase (rxn38499_c), EC 2.2.1.1
   Aminofructose 6-phosphate + ribose-5-phosphate <-> Iminoerythrose 4-phosphate + Sedoheptulose7-phosphate  (cytosol)
   Genes: apv:Apar_0129 or gva:HMPREF0424_0902

Glutathione metabolism
1. Cytosol Aminopeptidase (rxn31689_c), EC 3.4.11.1, 3.4.11.2, 3.4.11.23
   R-S-Cysteinylglycine + H2O <-> R-S-Alanine + Glycine  (cytosol)
   Genes: gvg:HMPREF0421_21190
2. L-cysteinylglycine dipeptidase (rxn32991_c), EC 3.4.11.1, 3.4.11.2, 3.4.11.23
   Cys-Gly + H2O <-> L-Cysteine + Glycine  (cytosol)
   Genes: gvg:HMPREF0421_21190

enterobacterial common antigen biosynthesis
1. Udp-N-Acetyl-D-Glucosamine:Undecaprenyl-Phosphate N-Acetyl-D-Glucosamine Phosphotransferase (rxn08040_c), EC 2.7.8.33
   UDP-N-acetylglucosamine + Undecaprenylphosphate <-> Undecaprenyl diphospho N-acetyl-glucosamine + UMP  (cytosol)
   Genes: gvg:HMPREF0421_20944

Cyanoamino acid metabolism
1. (R)-Prunasin beta-D-glucohydrolase (rxn15343_c), EC 3.2.1.118
   H2O + (R)-Prunasin <-> Mandelonitrile + ALPHA-D-GLUCOSE  (cytosol)
   Genes: now:GBF35_11770
2. amygdalin beta-glucosidase (rxn15387_c), EC 3.2.1.117
   (R)-Prunasin + ALPHA-D-GLUCOSE <-> (R)-Amygdalin + H2O  (cytosol)
   Genes: now:GBF35_11770

Phenylpropanoid biosynthesis
1. Beta-D-Glucosyl-2-Coumarinate Glucohydrolase (rxn33569_c), EC 3.2.1.21
   beta-D-Glucosyl-2-coumarinate + H2O <-> 2-Coumarinate + beta-D-Glucose  (cytosol)
   Genes: now:GBF35_11770

Steroid hormone biosynthesis
1. Estrone 3-sulfate sulfohydrolase (rxn02798_c), EC 3.1.6.1, 3.1.6.2
   Estrone 3-sulfate + H2O -> Estrone + Sulfate + H+  (cytosol)
   Genes: vir:X953_15095

Butirosin and neomycin biosynthesis
1. FMN reductase (rxn13939_c), EC 1.5.1.-, 1.5.1.29, 1.5.1.38
   NADPH + FMN + H+ <-> NADP + FMNH2  (cytosol)
   Genes: gvh:HMPREF9231_0112

S-methyl-5'-thioadenosine degradation III
1. S-Methyl-5'-Thioadenosine Amidohydrolase (rxn16503_c), EC 3.5.4.31
   H2O + H+ + 5-Methylthioadenosine <-> 5'-Deoxy-5'-methylthioinosine + NH3  (cytosol)
   Genes: tgg:A3K92_09005

molybdenum cofactor biosynthesis
1. Adenylyl-Molybdopterin:Molybdate Molybdate Transferase (Amp-Forming) (rxn16583_c), EC 2.10.1.1
   Molybdate + 5'-O-{[({[(5aR,8R,9aR)-2-amino-4-oxo-6-sulfanyl-7-sulfido-3,5,5a,8,9a,10-hexahydro-4H-pyrano[3,2-g]pteridin-8-yl]methoxy}phosphinato)oxy]phosphinato}adenosine + H+ <-> Mo-molybdopterin + H2O + AMP  (cytosol)
   Genes: aai:AARI_04680 or iva:Isova_2221

superpathway of seleno-compound metabolism
1. O3-Acetyl-L-serine acetate-lyase (adding hydrogen sulfide) (rxn35480_c), EC 2.5.1.47
   O-Acetyl-L-serine + Selenide <-> Selenocysteine + Acetate  (cytosol)
   Genes: gvg:HMPREF0421_21031 or pfla:Pflav_073950

cyanate degradation
1. Carbonic acid hydro-lyase (rxn37640_c), EC 4.2.1.1
   H+ + H2CO3 <-> H2O + CO2  (cytosol)
   Genes: gvh:HMPREF9231_0030

Histidine metabolism
1. 5-Amino-2-oxopentanoate:2-oxoglutarate aminotransferase (rxn38148_c), EC 2.6.1.9
   imidazole acetol-phosphate + L-Glutamate <-> L-histidinol-phosphate + 2-Oxoglutarate  (cytosol)
   Genes: gvh:HMPREF9231_0222

Glycosphingolipid biosynthesis - ganglio series
1. N-Acetyl-D-galactosaminyl-(N-acetylneuraminyl)-D-galactosyl-D- glucosylceramide N-acetylhexosaminohydrolase (rxn15478_c), EC 3.2.1.52
   GM2 + H2O <-> N-Acetyl-beta-D-galactosamine + GM3  (cytosol)
   Genes: gdj:Gdia_1396

Ascorbate and aldarate metabolism
1. rxn07486 (rxn07486_c), EC 2.7.1.69
   L-Ascorbate + Protein N-pros-phosphohistidine <-> L-Ascorbate 6-phosphate + Protein histidine  (cytosol)
   Genes: gvh:HMPREF9231_0676

lactose degradation II
1. 3-Ketolactose Hydrolase (rxn38162_c), EC 3.2.1.23
   3-Ketolactose + H2O <-> 3-Keto-beta-D-galactose + beta-D-Glucose  (cytosol)
   Genes: lrs:PX52LOC_03356

base-degraded thiamine salvage
1. 4-amino-5-aminomethyl-2-methylpyrimidine aminohydrolase (rxn16839_c), EC 3.5.99.2
   NH3 + Toxopyrimidine -> (4-amino-2-methylpyrimidin-5-yl)methanaminium + H2O + H+  (cytosol)
   Genes: gvh:HMPREF9231_0569

Naphthalene degradation
1. Alcohol:Nad+ Oxidoreductase (rxn31891_c), EC 1.1.1.1
   (2-Naphthyl)methanol + NAD <-> 2-Naphthaldehyde + NADH + H+  (cytosol)
   Genes: gvg:HMPREF0421_20841 or gvh:HMPREF9231_0240
2. 1-Hydroxymethylnaphthalene:Nad+ Oxidoreductase (rxn04726_c), EC 1.1.1.1
   1-Naphthalenemethanol + NAD <-> 1-Naphthaldehyde + NADH + H+  (cytosol)
   Genes: gvg:HMPREF0421_20841 or gvh:HMPREF9231_0240

Retinol metabolism
1. Retinol Dehydrogenase (rxn32074_c), EC 1.1.1.1, 1.1.1.105
   Retinol + NAD <-> Retinal + NADH + H+  (cytosol)
   Genes: gvg:HMPREF0421_20841

Chlorocyclohexane and chlorobenzene degradation
1. Chloroacetic acid halidohydrolase (rxn03599_c), EC 3.8.1.2, 3.8.1.3
   Chloroacetic acid + H2O <-> Cl- + H+ + Glycolate  (cytosol)
   Genes: gvg:HMPREF0421_20683

Limonene and pinene degradation
1. 4-isopropenyl-7-methyloxepan-2-one lactonohydrolase (rxn14136_c), EC 3.1.1.83
   (4S,7R)-4-Isopropenyl-7-methyl-2-oxo-oxepanone + H2O -> (3S)-6-Hydroxy-3-isopropenyl-heptanoate + H+  (cytosol)
   Genes: lmoi:VV02_08280

Caprolactam degradation
1. epsilon-Caprolactone lactonohydrolase (rxn02663_c), EC 3.1.1.-, 3.1.1.17
   2-Oxepanone + H2O -> 6-Hydroxyhexanoate + H+  (cytosol)
   Genes: lmoi:VV02_08280

Inositol phosphate metabolism
1. 1D-myo-Inositol 1-phosphate phosphohydrolase (rxn30897_c), EC 3.1.3.25
   Inositol 1-phosphate + H2O -> L-Inositol + Phosphate  (cytosol)
   Genes: gvg:HMPREF0421_20796
2. 1D-myo-Inositol 4-phosphate phosphohydrolase (rxn28169_c), EC 3.1.3.25
   Inositol 4-phosphate + H2O -> Phosphate + L-Inositol  (cytosol)
   Genes: gvg:HMPREF0421_20796

Synthesis and degradation of ketone bodies
1. Hydroxymethylglutaryl Coa Synthase, Mitochondrial (rxn30395_c), EC 2.3.3.10, 4.1.3.5
   H2O + Acetyl-CoA + Acetoacetyl-CoA -> CoA + H+ + HMG-CoA  (cytosol)
   Genes: gvg:HMPREF0421_21109

archaetidylserine and archaetidylethanolamine biosynthesis
1. rxn46348_c, EC 1.3.1.101
   8 NAD(P)+ + (2S)-2,3-bis{[(3R,7R,11R)-3,7,11,15-tetramethylhexadecyl]oxy}propyl phosphate <-> 2,3-Bis-O-(geranylgeranyl)glycerol 1-phosphate + 8 NADH-P-OR-NOP + 8 H+  (cytosol)
2. rxn45744_c
   16 Oxidized-ferredoxins + (2S)-2,3-bis{[(3R,7R,11R)-3,7,11,15-tetramethylhexadecyl]oxy}propyl phosphate <-> 16 H+ + 2,3-Bis-O-(geranylgeranyl)glycerol 1-phosphate + 16 Reduced-ferredoxins  (cytosol)

Carotenoid biosynthesis
1. 4,4'-Diapophytoene:Fad Oxidoreductase (rxn07468_c), EC 1.3.8.2
   Dehydrosqualene -> 4,4'-Diaponeurosporene + 6 H+  (cytosol)
2. 4,4'-Diapophytoene:Fad Oxidoreductase (rxn39847_c), EC 1.3.8.o
   3 FADH2 + 4,4'-Diaponeurosporene -> 3 FAD + Dehydrosqualene  (cytosol)

hypotaurine degradation
1. rxn42436_c, EC 2.6.1.77
   Hypotaurine + Pyruvate <-> 2-sulfinoacetaldehyde + L-Alanine  (cytosol)
2. rxn44232_c
   H2O + 2-sulfinoacetaldehyde <-> Acetaldehyde + Sulfite  (cytosol)

superpathway of phospholipid biosynthesis I (bacteria)
1. Acyl-Coa:Sn-Glycerol-3-Phosphate 1-O-Acyltransferase (rxn10204_c), EC 2.3.1.15
   strcoa + Glycerol-3-phosphate <-> 1-octadecanoyl-sn-glycerol 3-phosphate + CoA  (cytosol)

L-methionine biosynthesis IV (archaea)
1. rxn41427_c, EC 2.8.1.m
   3 H+ + H2S + L-Aspartate4-semialdehyde + 2 Reduced-ferredoxins <-> H2O + Homocysteine + 2 Oxidized-ferredoxins  (cytosol)

L-proline biosynthesis II (from arginine)
1. Citrullinase (rxn32164_c), EC 3.5.1.20
   H2O + 2 H+ + Citrulline <-> CO2 + NH3 + Ornithine  (cytosol)

pyoverdine I biosynthesis
1. rxn42091_c
   L-Lysine + L-2,4-Diaminobutyrate + 2 N5-formyl-N5-hydroxy-L-ornithine + 11 ATP + L-Glutamate + L-Arginine + 2 L-Serine + L-Tyrosine + 2 L-Threonine <-> ferribactin + H2O + 11 PPi + 11 AMP + 22 H+  (cytosol)
2. RXN-11126 (rxn21417_c)
   2 N5-formyl-N5-hydroxy-L-ornithine + L-Glutamate + L-Lysine + L-Arginine + 2 L-Serine + L-Tyrosine + 2 L-Threonine + L-2,4-Diaminobutyrate <-> ferribactin + 12 H2O  (cytosol)

cellulose degradation I (cellulosome)
1. rxn46555_c
   3 H2O + Cellotetraose <-> 4 D-Glucose  (cytosol)

indole-3-acetate degradation
1. Anthranilate Hydroxylase (rxn17066_c), EC 1.14.12.1
   O2 + 3 H+ + Anthranilate + NADH-P-OR-NOP <-> CO2 + NH3 + Catechol + NAD(P)+  (cytosol)

superpathway of ergosterol biosynthesis I
1. squalene synthase (rxn23431_c), EC 2.5.1.21
   2 Farnesyldiphosphate + NADH-P-OR-NOP <-> 2 PPi + H+ + Supraene + NAD(P)+  (cytosol)

poly(ribitol phosphate) wall teichoic acid biosynthesis I (B. subtilis)
1. Udp-N-Acetyl-D-Mannosamine:N-Acetyl-Beta-D-Glucosaminyldiphosphoundecaprenol Beta-1,4-N-Acetylmannosaminyltransferase (rxn03852_c), EC 2.4.1.187
   Undecaprenyl diphospho N-acetyl-glucosamine + UDP-N-acetyl-D-mannosamine <-> N-Acetyl-beta-D-mannosaminyl-1,4-N-acetyl-D- glucosaminyldiphosphoundecaprenol + UDP  (cytosol)

fructoselysine and psicoselysine degradation
1. rxn11510 (rxn11510_c), EC 2.7.1.-, 2.7.1.218
   ATP + fructoselysine <-> Fructoselysine 6-phosphate + ADP + H+  (cytosol)
2. R08125 (rxn15723_c), EC 3.5.-.-
   Fructoselysine 6-phosphate + H2O <-> L-Lysine + beta-D-Glucose 6-phosphate  (cytosol)

assimilatory sulfate reduction II
1. SULFITE-REDUCTASE-FERREDOXIN-RXN (rxn29004_c), EC 1.8.7.1
   3 H2O + H2S + 6 Oxidized-ferredoxins <-> 6 H+ + Sulfite + 6 Reduced-ferredoxins  (cytosol)

iron reduction and absorption
1. RXN-9458.ce (rxn25583_c)
   2 Fe2+ [extracellular] <-> 2 Fe2+ [cytosol]

nitrogen fixation I (ferredoxin)
1. NITROGENASE-RXN (rxn20289_c), EC 1.18.6.1
   16 H2O + 16 ATP + N2 + 8 Reduced-ferredoxins <-> 16 ADP + 16 Phosphate + 2 NH3 + 6 H+ + H2 + 8 Oxidized-ferredoxins  (cytosol)

nitrite-dependent anaerobic methane oxidation
1. R09996 (rxn16842_c)
   2 NO <-> O2 + N2  (cytosol)

hydrogen production I
1. bifurcating [FeFe] hydrogenase (rxn22535_c), EC 1.12.1.4
   NAD + 2 H2 + 2 Oxidized-ferredoxins <-> NADH + 3 H+ + 2 Reduced-ferredoxins  (cytosol)

nitrogen fixation II (flavodoxin)
1. Reduced Flavodoxin:Dinitrogen Oxidoreductase (Atp-Hydrolysing) (rxn20288_c), EC 1.19.6.1
   H2O + ATP + 7 H+ + N2 + 6 Reduced-flavodoxins <-> ADP + Phosphate + 2 NH3 + 6 Oxidized-flavodoxins  (cytosol)